One subsystem of AGORA2 Fusobacterium sp 4 8, a genome-scale metabolic model of Fusobacterium sp 4 8, version 2.01: 21 reactions and 4 genes.

1. 2-hydroxyglutarate dehydrogenase, EC 1.1.99.2
   2-Oxoglutarate + H+ + NADH <=> 2-hydroxyglutarate + NAD+  (cytosol)

2. (E)-Glutaconate CoA-transferase (2-hydroxyglutarate), EC 2.8.3.12
   2-hydroxyglutarate + Acetyl-CoA + H+ <=> 2-hydroxyglutaryl-CoA + Acetate  (cytosol)

3. 2-hydroxyglutaryl-CoA dehydratase
   2-hydroxyglutaryl-CoA => Glutaconoyl-CoA + H2O  (cytosol)

4. Glutaconyl-CoA decarboxylase, periplasmatic
   Glutaconoyl-CoA [cytosol] + Sodium [cytosol] => crotonoyl-CoA(4-) [cytosol] + CO2 [cytosol] + Sodium [periplasm]

5. Vinylacetyl-CoA delta3-delta2-isomerase, EC 5.3.3.3
   3-Butenoyl-CoA <=> crotonoyl-CoA(4-)  (cytosol)

6. acyl-CoA dehydrogenase (butanoyl-CoA)
   crotonoyl-CoA(4-) + H+ + NADH => Butanoyl-CoA + NAD+  (cytosol)

7. butyrate---acetoacetate CoA-transferase, EC 2.8.3.9
   Acetoacetate + Butanoyl-CoA <=> Acetoacetyl-CoA + Butyrate  (cytosol)
   Genes: 469607.5.peg.349 or 469607.5.peg.350

8. acetoacetyl-CoA reductase reversible
   Acetoacetyl-CoA + H+ + NADPH => (S)-3-hydroxybutanoyl-CoA(4-) + NADP+  (cytosol)
   Genes: 469607.5.peg.994

9. Butanal:NAD+ oxidoreductase, EC 1.2.1.10, 1.2.1.57, 1.2.1.87
   Butanal + CoA + NAD+ <=> Butanoyl-CoA + H+ + NADH  (cytosol)

10. Butyryl-CoA:acetate CoA-transferase, EC 2.8.3.8
   Acetate + Butanoyl-CoA => Acetyl-CoA + Butyrate  (cytosol)

11. 3-keto-5-aminohexanoate cleavage enzyme
   3-keto-5-aminohexanoate + Acetyl-CoA => L-3-Aminobutyryl-CoA + Acetoacetate  (cytosol)

12. acetyl-CoA: 4-hydroxybutanoate CoA transferase, EC 2.8.3.-
   4-Hydroxybutanoate + Acetyl-CoA <=> 4-Hydroxybutyryl-CoA + Acetate  (cytosol)
   Genes: 469607.5.peg.1225

13. 3-hydroxybutyryl-CoA dehydratase, EC 4.2.1.55
   4-Hydroxybutyryl-CoA <=> 3-Butenoyl-CoA + H2O  (cytosol)

14. (E)-Glutaconate CoA-transferase (glutarate), EC 2.8.3.12
   Acetyl-CoA + Glutarate <=> Acetate + glutaryl-CoA(5-)  (cytosol)

15. Glutaryl-CoA dehydrogenase, EC 1.3.99.32
   FAD + glutaryl-CoA(5-) + H+ => FADH2 + Glutaconoyl-CoA  (cytosol)

16. glutaryl-CoA dehydrogenase, EC 1.3.8.6
   FAD + glutaryl-CoA(5-) + H+ => crotonoyl-CoA(4-) + CO2 + FADH2  (cytosol)

17. Conversion of crotonoyl-CoA to butyryl-CoA by Bcd-Etf complex
   crotonoyl-CoA(4-) + Oxidized ferredoxin + 2 H+ + 2 NADH <=> Butanoyl-CoA + Reduced ferredoxin + 2 NAD+  (cytosol)

18. Ferredoxin:NAD oxidoreductase, generating a proton motive force, periplasmatic
   Reduced ferredoxin [cytosol] + NAD+ [cytosol] <=> Oxidized ferredoxin [cytosol] + H+ [periplasm] + NADH [cytosol]

19. 4-Hydroxybutanoate:NAD+ oxidoreductase, EC 1.1.1.61
   4-Hydroxybutanoate + NAD+ <=> H+ + NADH + Succinic semialdehyde  (cytosol)

20. succinate-semialdehyde dehydrogenase (NAD), reversible, EC 1.2.1.16, 1.2.1.24
   H2O + NAD+ + Succinic semialdehyde <=> 2 H+ + NADH + Succinate  (cytosol)

21. succinate-semialdehyde dehydrogenase (NADP), reversible, EC 1.2.1.16
   H2O + NADP+ + Succinic semialdehyde <=> 2 H+ + NADPH + Succinate  (cytosol)

Genes: 469607.5.peg.1225, 469607.5.peg.349, 469607.5.peg.350, 469607.5.peg.994

Subsystem: Butanoate metabolism